Pathway: Fatty acid degradation - Mycobacterium intracellulare subsp. yongonense
KEGG pathway myo00071
Organism: Mycobacterium intracellulare subsp. yongonense (Prokaryotes > Bacteria > Actinomycetota > Mycobacterium)
Derived from the reference map by orthology, which does not show that the pathway is active here.
Class: Metabolism > Lipid metabolism

## beta-Oxidation (module M00087, complete in this genome)
(1) Palmitoyl-CoA => trans-Hexadec-2-enoyl-CoA. Palmitoyl-CoA + FAD <=> trans-Hexadec-2-enoyl-CoA + FADH2 (R01279, EC 1.3.3.6, 1.3.8.7, 1.3.8.8). Catalysed by acyl-CoA oxidase: OEM_18240; acyl-CoA dehydrogenase: OEM_27160, OEM_09780, OEM_07800, OEM_49880, OEM_39250, OEM_48690, OEM_47150, OEM_02800, OEM_38340, OEM_00320, OEM_39330; long-chain-acyl-CoA dehydrogenase: OEM_21880, OEM_34870, OEM_46890, OEM_p100200.
(2) trans-Hexadec-2-enoyl-CoA <=> (S)-3-Hydroxyhexadecanoyl-CoA. (S)-3-Hydroxyhexadecanoyl-CoA <=> trans-Hexadec-2-enoyl-CoA + H2O (R04738, EC 4.2.1.17). Catalysed by enoyl-CoA hydratase: OEM_11110, OEM_15490, OEM_30780, OEM_37940; 3-hydroxyacyl-CoA dehydrogenase / enoyl-CoA hydratase / 3-hydroxybutyryl-CoA epimerase: OEM_08600.
(3) (S)-3-Hydroxyhexadecanoyl-CoA <=> 3-Oxopalmitoyl-CoA. (S)-3-Hydroxyhexadecanoyl-CoA + NAD+ <=> 3-Oxopalmitoyl-CoA + NADH + H+ (R04737, EC 1.1.1.35). Catalysed by 3-hydroxyacyl-CoA dehydrogenase / enoyl-CoA hydratase / 3-hydroxybutyryl-CoA epimerase: OEM_08600.
(4) 3-Oxopalmitoyl-CoA <=> Tetradecanoyl-CoA + Acetyl-CoA. Tetradecanoyl-CoA + Acetyl-CoA <=> CoA + 3-Oxopalmitoyl-CoA (R03991, EC 2.3.1.16). Catalysed by acetyl-CoA acyltransferase: OEM_11990, OEM_07820, OEM_40750, OEM_35520, OEM_07320, OEM_18700.
(5) Tetradecanoyl-CoA => trans-Tetradec-2-enoyl-CoA. Tetradecanoyl-CoA + FAD <=> trans-Tetradec-2-enoyl-CoA + FADH2 (R03990, EC 1.3.3.6, 1.3.8.7, 1.3.8.8). Catalysed by acyl-CoA oxidase: OEM_18240; acyl-CoA dehydrogenase: OEM_27160, OEM_09780, OEM_07800, OEM_49880, OEM_39250, OEM_48690, OEM_47150, OEM_02800, OEM_38340, OEM_00320, OEM_39330; long-chain-acyl-CoA dehydrogenase: OEM_21880, OEM_34870, OEM_46890, OEM_p100200.
(6) trans-Tetradec-2-enoyl-CoA <=> (S)-3-Hydroxytetradecanoyl-CoA. (S)-3-Hydroxytetradecanoyl-CoA <=> trans-Tetradec-2-enoyl-CoA + H2O (R04740, EC 4.2.1.17). Catalysed by enoyl-CoA hydratase: OEM_11110, OEM_15490, OEM_30780, OEM_37940; 3-hydroxyacyl-CoA dehydrogenase / enoyl-CoA hydratase / 3-hydroxybutyryl-CoA epimerase: OEM_08600.
(7) (S)-3-Hydroxytetradecanoyl-CoA <=> 3-Oxotetradecanoyl-CoA. (S)-3-Hydroxytetradecanoyl-CoA + NAD+ <=> 3-Oxotetradecanoyl-CoA + NADH (R04739, EC 1.1.1.35). Catalysed by 3-hydroxyacyl-CoA dehydrogenase / enoyl-CoA hydratase / 3-hydroxybutyryl-CoA epimerase: OEM_08600.
(8) 3-Oxotetradecanoyl-CoA <=> Lauroyl-CoA + Acetyl-CoA. Lauroyl-CoA + Acetyl-CoA <=> CoA + 3-Oxotetradecanoyl-CoA (R03858, EC 2.3.1.16). Catalysed by acetyl-CoA acyltransferase: OEM_11990, OEM_07820, OEM_40750, OEM_35520, OEM_07320, OEM_18700.
(9) Lauroyl-CoA => 2-trans-Dodecenoyl-CoA. Lauroyl-CoA + FAD <=> 2-trans-Dodecenoyl-CoA + FADH2 (R03857, EC 1.3.3.6, 1.3.8.7, 1.3.8.8). Catalysed by acyl-CoA oxidase: OEM_18240; acyl-CoA dehydrogenase: OEM_27160, OEM_09780, OEM_07800, OEM_49880, OEM_39250, OEM_48690, OEM_47150, OEM_02800, OEM_38340, OEM_00320, OEM_39330; long-chain-acyl-CoA dehydrogenase: OEM_21880, OEM_34870, OEM_46890, OEM_p100200.
(10) 2-trans-Dodecenoyl-CoA <=> (S)-3-Hydroxydodecanoyl-CoA. (S)-3-Hydroxydodecanoyl-CoA <=> 2-trans-Dodecenoyl-CoA + H2O (R04170, EC 4.2.1.17). Catalysed by enoyl-CoA hydratase: OEM_11110, OEM_15490, OEM_30780, OEM_37940; 3-hydroxyacyl-CoA dehydrogenase / enoyl-CoA hydratase / 3-hydroxybutyryl-CoA epimerase: OEM_08600.
(11) (S)-3-Hydroxydodecanoyl-CoA <=> 3-Oxododecanoyl-CoA. (S)-3-Hydroxydodecanoyl-CoA + NAD+ <=> 3-Oxododecanoyl-CoA + NADH + H+ (R04741, EC 1.1.1.35). Catalysed by 3-hydroxyacyl-CoA dehydrogenase / enoyl-CoA hydratase / 3-hydroxybutyryl-CoA epimerase: OEM_08600.
(12) 3-Oxododecanoyl-CoA <=> Decanoyl-CoA + Acetyl-CoA. Decanoyl-CoA + Acetyl-CoA <=> CoA + 3-Oxododecanoyl-CoA (R04742, EC 2.3.1.16). Catalysed by acetyl-CoA acyltransferase: OEM_11990, OEM_07820, OEM_40750, OEM_35520, OEM_07320, OEM_18700.
(13) Decanoyl-CoA => trans-Dec-2-enoyl-CoA. Decanoyl-CoA + FAD <=> trans-Dec-2-enoyl-CoA + FADH2 (R04754, EC 1.3.3.6, 1.3.8.7, 1.3.8.8). Catalysed by acyl-CoA oxidase: OEM_18240; acyl-CoA dehydrogenase: OEM_27160, OEM_09780, OEM_07800, OEM_49880, OEM_39250, OEM_48690, OEM_47150, OEM_02800, OEM_38340, OEM_00320, OEM_39330; long-chain-acyl-CoA dehydrogenase: OEM_21880, OEM_34870, OEM_46890, OEM_p100200.
(14) trans-Dec-2-enoyl-CoA <=> (S)-Hydroxydecanoyl-CoA. (S)-Hydroxydecanoyl-CoA <=> trans-Dec-2-enoyl-CoA + H2O (R04744, EC 4.2.1.17). Catalysed by enoyl-CoA hydratase: OEM_11110, OEM_15490, OEM_30780, OEM_37940; 3-hydroxyacyl-CoA dehydrogenase / enoyl-CoA hydratase / 3-hydroxybutyryl-CoA epimerase: OEM_08600.
(15) (S)-Hydroxydecanoyl-CoA <=> 3-Oxodecanoyl-CoA. Reaction R04743. No gene is listed for this step.
(16) 3-Oxodecanoyl-CoA <=> Octanoyl-CoA + Acetyl-CoA. Octanoyl-CoA + Acetyl-CoA <=> CoA + 3-Oxodecanoyl-CoA (R03778, EC 2.3.1.16). Catalysed by acetyl-CoA acyltransferase: OEM_11990, OEM_07820, OEM_40750, OEM_35520, OEM_07320, OEM_18700.
(17) Octanoyl-CoA => trans-Oct-2-enoyl-CoA. Octanoyl-CoA + FAD <=> trans-Oct-2-enoyl-CoA + FADH2 (R03777, EC 1.3.3.6, 1.3.8.7, 1.3.8.8). Catalysed by acyl-CoA oxidase: OEM_18240; acyl-CoA dehydrogenase: OEM_27160, OEM_09780, OEM_07800, OEM_49880, OEM_39250, OEM_48690, OEM_47150, OEM_02800, OEM_38340, OEM_00320, OEM_39330; long-chain-acyl-CoA dehydrogenase: OEM_21880, OEM_34870, OEM_46890, OEM_p100200.
(18) trans-Oct-2-enoyl-CoA <=> (S)-3-Hydroxyoctanoyl-CoA. (S)-3-Hydroxyoctanoyl-CoA <=> trans-Oct-2-enoyl-CoA + H2O (R04746, EC 4.2.1.17). Catalysed by enoyl-CoA hydratase: OEM_11110, OEM_15490, OEM_30780, OEM_37940; 3-hydroxyacyl-CoA dehydrogenase / enoyl-CoA hydratase / 3-hydroxybutyryl-CoA epimerase: OEM_08600.
(19) (S)-3-Hydroxyoctanoyl-CoA <=> 3-Oxooctanoyl-CoA. (S)-3-Hydroxyoctanoyl-CoA + NAD+ <=> 3-Oxooctanoyl-CoA + NADH + H+ (R04745, EC 1.1.1.35). Catalysed by 3-hydroxyacyl-CoA dehydrogenase / enoyl-CoA hydratase / 3-hydroxybutyryl-CoA epimerase: OEM_08600.
(20) 3-Oxooctanoyl-CoA <=> Hexanoyl-CoA + Acetyl-CoA. Hexanoyl-CoA + Acetyl-CoA <=> CoA + 3-Oxooctanoyl-CoA (R04747, EC 2.3.1.16). Catalysed by acetyl-CoA acyltransferase: OEM_11990, OEM_07820, OEM_40750, OEM_35520, OEM_07320, OEM_18700.
(21) Hexanoyl-CoA => trans-Hex-2-enoyl-CoA. Hexanoyl-CoA + FAD <=> trans-Hex-2-enoyl-CoA + FADH2 (R04751, EC 1.3.3.6, 1.3.8.7, 1.3.8.8). Catalysed by acyl-CoA oxidase: OEM_18240; acyl-CoA dehydrogenase: OEM_27160, OEM_09780, OEM_07800, OEM_49880, OEM_39250, OEM_48690, OEM_47150, OEM_02800, OEM_38340, OEM_00320, OEM_39330; long-chain-acyl-CoA dehydrogenase: OEM_21880, OEM_34870, OEM_46890, OEM_p100200.
(22) trans-Hex-2-enoyl-CoA <=> (S)-Hydroxyhexanoyl-CoA. (S)-Hydroxyhexanoyl-CoA <=> trans-Hex-2-enoyl-CoA + H2O (R04749, EC 4.2.1.17). Catalysed by enoyl-CoA hydratase: OEM_11110, OEM_15490, OEM_30780, OEM_37940; 3-hydroxyacyl-CoA dehydrogenase / enoyl-CoA hydratase / 3-hydroxybutyryl-CoA epimerase: OEM_08600.
(23) (S)-Hydroxyhexanoyl-CoA <=> 3-Oxohexanoyl-CoA. (S)-Hydroxyhexanoyl-CoA + NAD+ <=> 3-Oxohexanoyl-CoA + NADH + H+ (R04748, EC 1.1.1.35). Catalysed by 3-hydroxyacyl-CoA dehydrogenase / enoyl-CoA hydratase / 3-hydroxybutyryl-CoA epimerase: OEM_08600.
(24) 3-Oxohexanoyl-CoA <=> Butanoyl-CoA + Acetyl-CoA. Acetyl-CoA + Butanoyl-CoA <=> CoA + 3-Oxohexanoyl-CoA (R01177, EC 2.3.1.16, 2.3.1.9). Catalysed by acetyl-CoA C-acetyltransferase: OEM_48420, OEM_05190, OEM_05320, OEM_05530, OEM_14100, OEM_14380, OEM_11140, OEM_08590, OEM_09180, OEM_09630, OEM_25330, OEM_21200, OEM_38310, OEM_14620, OEM_26820; acetyl-CoA acyltransferase: OEM_11990, OEM_07820, OEM_40750, OEM_35520, OEM_07320, OEM_18700.
(25) Butanoyl-CoA => Crotonoyl-CoA. Butanoyl-CoA + FAD <=> FADH2 + Crotonoyl-CoA (R01175, EC 1.3.3.6, 1.3.8.7). Catalysed by acyl-CoA oxidase: OEM_18240; acyl-CoA dehydrogenase: OEM_27160, OEM_09780, OEM_07800, OEM_49880, OEM_39250, OEM_48690, OEM_47150, OEM_02800, OEM_38340, OEM_00320, OEM_39330.
(26) Crotonoyl-CoA <=> (S)-3-Hydroxybutanoyl-CoA. (S)-3-Hydroxybutanoyl-CoA <=> Crotonoyl-CoA + H2O (R03026, EC 4.2.1.17). Catalysed by enoyl-CoA hydratase: OEM_11110, OEM_15490, OEM_30780, OEM_37940; 3-hydroxyacyl-CoA dehydrogenase / enoyl-CoA hydratase / 3-hydroxybutyryl-CoA epimerase: OEM_08600.
(27) (S)-3-Hydroxybutanoyl-CoA <=> Acetoacetyl-CoA. (S)-3-Hydroxybutanoyl-CoA + NAD+ <=> Acetoacetyl-CoA + NADH + H+ (R01975, EC 1.1.1.35). Catalysed by 3-hydroxyacyl-CoA dehydrogenase / enoyl-CoA hydratase / 3-hydroxybutyryl-CoA epimerase: OEM_08600.
(28) Acetoacetyl-CoA <=> Acetyl-CoA. 2 Acetyl-CoA <=> CoA + Acetoacetyl-CoA (R00238, EC 2.3.1.16, 2.3.1.9). Catalysed by acetyl-CoA C-acetyltransferase: OEM_48420, OEM_05190, OEM_05320, OEM_05530, OEM_14100, OEM_14380, OEM_11140, OEM_08590, OEM_09180, OEM_09630, OEM_25330, OEM_21200, OEM_38310, OEM_14620, OEM_26820; acetyl-CoA acyltransferase: OEM_11990, OEM_07820, OEM_40750, OEM_35520, OEM_07320, OEM_18700.

## Further reactions
Hexadecanoic acid <=> Palmitoyl-CoA. ATP + Hexadecanoic acid + CoA <=> AMP + Palmitoyl-CoA + Diphosphate (R01280, EC 6.2.1.3). Catalysed by long-chain-fatty-acid---CoA ligase: OEM_20650, OEM_14450, OEM_17130.
(S)-3-Hydroxybutanoyl-CoA <=> (R)-3-Hydroxybutanoyl-CoA (R03276, EC 5.1.2.3). Catalysed by 3-hydroxyacyl-CoA dehydrogenase / enoyl-CoA hydratase / 3-hydroxybutyryl-CoA epimerase: OEM_08600.
Acyl-carrier protein + Long-chain fatty acid <=> Long-chain acyl-[acyl-carrier protein]. ATP + Long-chain fatty acid + Acyl-carrier protein <=> AMP + Diphosphate + Long-chain acyl-[acyl-carrier protein] (R01406, EC 6.2.1.20). Catalysed by long-chain-fatty-acid--[acyl-carrier-protein] ligase: OEM_00260, OEM_25550.
Glutaryl-CoA => Crotonoyl-CoA. Glutaryl-CoA + FAD <=> FADH2 + Crotonoyl-CoA + CO2 (R02487, EC 1.3.8.6). Catalysed by glutaryl-CoA dehydrogenase: OEM_46880.
Primary alcohol <=> Aldehyde. Primary alcohol + NAD+ <=> Aldehyde + NADH + H+ (R00623, EC 1.1.1.1). Catalysed by S-(hydroxymethyl)glutathione dehydrogenase / alcohol dehydrogenase: OEM_06070, OEM_18690; alcohol dehydrogenase, propanol-preferring: OEM_25390.
Aldehyde <=> Fatty acid. Aldehyde + NAD+ + H2O <=> Fatty acid + NADH + H+ (R00631, EC 1.2.1.3). Catalysed by aldehyde dehydrogenase (NAD+): OEM_48810, OEM_49910, OEM_50510, OEM_06140, OEM_16600, OEM_08170, OEM_11970, OEM_12640, OEM_16940, OEM_34260, OEM_27130, OEM_15090.
Fatty acid => omega-Hydroxy fatty acid. Fatty acid + Oxygen + 2 Reduced rubredoxin + 2 H+ <=> omega-Hydroxy fatty acid + 2 Oxidized rubredoxin + H2O (R01347, EC 1.14.15.3). Catalysed by alkane 1-monooxygenase: OEM_41000.
Oxidized rubredoxin => Reduced rubredoxin. 2 Reduced rubredoxin + NAD+ + H+ <=> 2 Oxidized rubredoxin + NADH (R02000, EC 1.18.1.3). Catalysed by 3-phenylpropionate/trans-cinnamate dioxygenase ferredoxin reductase component: OEM_25310.
Reduced rubredoxin + Alkane => Primary alcohol + Oxidized rubredoxin. Alkane + 2 Reduced rubredoxin + Oxygen + 2 H+ <=> 2 Oxidized rubredoxin + Primary alcohol + H2O (R02281, EC 1.14.15.3). Catalysed by alkane 1-monooxygenase: OEM_41000.

## Modules complete in this genome
beta-Oxidation, acyl-CoA synthesis (M00086)
beta-Oxidation (M00087)
